Nucleotide interconversion in Gemella haemolysans ATCC 10379
Subsystem of AGORA2 Gemella haemolysans ATCC 10379, a genome-scale metabolic model of Gemella haemolysans ATCC 10379, version 2.01. It holds 53 reactions and 28 genes.
Reactions are grouped by the subsystem they have in other AGORA2 strains.

- ATP + Deoxycytidine <=> ADP + dCMP + H+ in the cytoplasm. deoxycytidine kinase (EC 2.7.1.74), no gene assigned.
- ATP + dCMP <=> ADP + dCDP in the cytoplasm. Cytidylate Kinase (dCMP) (EC 2.7.4.13, 2.7.4.14, 2.7.4.25), encoded by g.2189.peg.478.
- AMP + dCTP <=> ADP + dCDP in the cytoplasm. adenylate kinase (dCTP), encoded by 546270.5.peg.548.
- AMP + ATP <=> 2 ADP in the cytoplasm. Adenylate Kinase (EC 2.7.4.3), encoded by 546270.5.peg.548.
- AMP + dTTP <=> ADP + dTDP in the cytoplasm. adenylate kinase (dTTP), encoded by 546270.5.peg.548.
- AMP + GTP <=> ADP + GDP in the cytoplasm. Adentylate Kinase (GTP) (EC 2.7.4.10, 2.7.4.4), encoded by 546270.5.peg.548.
- ATP => 3,5-cyclic AMP(1-) + Diphosphate in the cytoplasm. Adenylate Cyclase (EC 4.6.1.1), encoded by g.2189.peg.1243 or g.2189.peg.1243.
- ADPribose + H2O => AMP + 2 H+ + alpha-D-Ribose 5-phosphate in the cytoplasm. ADPribose Diphosphatase (EC 3.6.1.13), encoded by g.2189.peg.776.
- L-aspartate + GTP + IMP => N6-(1,2-Dicarboxyethyl)-AMP + GDP + 2 H+ + phosphate in the cytoplasm. Adenylosuccinate Synthase (EC 6.3.4.4), encoded by 546270.5.peg.1636.
- H2O + adenosine 3,5-bismonophosphate(4-) => AMP + phosphate in the cytoplasm. 3, 5-Bisphosphate Nucleotidase (EC 3.1.3.7, 3.1.3.97), no gene assigned.
- ATP + Ammonium + UTP => ADP + CTP + 2 H+ + phosphate in the cytoplasm. CTP Synthase (NH3) (EC 6.3.4.2), encoded by g.2189.peg.214.
- AMP + CTP <=> ADP + CDP in the cytoplasm. adenylate kinase (CTP), encoded by 546270.5.peg.548.
- ATP + CMP <=> ADP + CDP in the cytoplasm. Cytidylate Kinase (CMP) (EC 2.7.4.14, 2.7.4.25), encoded by g.2189.peg.478.
- CDP + Reduced thioredoxin => dCDP + H2O + Oxidized thioredoxin in the cytoplasm. Ribonucleoside-Diphosphate Reductase (CDP) (EC 1.17.4.1), encoded by g.2189.peg.447 and g.2189.peg.573 and g.2189.peg.304.
- CTP + Reduced thioredoxin => dCTP + H2O + Oxidized thioredoxin in the cytoplasm. ribonucleoside-triphosphate reductase (CTP) (EC 1.17.4.2), encoded by g.2189.peg.1231.
- ATP + Cytidine => ADP + CMP + H+ in the cytoplasm. ATPcytidine 5-Phosphotransferase (EC 2.7.1.213, 2.7.1.48), encoded by g.2189.peg.1349.
- Cytidine + GTP => CMP + GDP + H+ in the cytoplasm. cytidine kinase (GTP) (EC 2.7.1.213, 2.7.1.48), encoded by g.2189.peg.1349.
- Cytidine + ITP(3-) => CMP + H+ + IDP(3-) in the cytoplasm. ITPcytidine 5-phosphotransferase (EC 2.7.4.14), encoded by g.2189.peg.478.
- Cytidine + UTP => CMP + H+ + UDP in the cytoplasm. UTPcytidine 5-phosphotransferase (EC 2.7.1.48), encoded by g.2189.peg.1349.
- ATP + dGMP <=> ADP + dGDP in the cytoplasm. Deoxyguanylate Kinase (dGMP:ATP) (EC 2.7.4.12, 2.7.4.13, 2.7.4.8), encoded by g.2189.peg.1071 or g.2189.peg.1071.
- AMP + dGTP <=> ADP + dGDP in the cytoplasm. adenylate kinase (dGTP), encoded by 546270.5.peg.548.
- ATP + Deoxyuridine => ADP + dUMP + H+ in the cytoplasm. Deoxyuridine Kinase (ATP:Deoxyuridine) (EC 2.7.1.145, 2.7.1.21), encoded by g.2189.peg.542.
- dUMP + 5,10-Methylenetetrahydrofolate => 7,8-Dihydrofolate + dTMP in the cytoplasm. Thymidylate Synthase (EC 2.1.1.45), encoded by g.2189.peg.748.
- ATP + dTMP => ADP + dTDP in the cytoplasm. DTMP Kinase (EC 2.7.4.12, 2.7.4.13, 2.7.4.9), encoded by g.2189.peg.209 or g.2189.peg.586.
- ATP + dUMP <=> ADP + dUDP in the cytoplasm. ATP:dUMP Phosphotransferase (EC 3.2.1.18), encoded by g.2189.peg.1071.
- AMP + dUTP <=> ADP + dUDP in the cytoplasm. adenylate kinase (dUTP), encoded by 546270.5.peg.548.
- Deoxyuridine + phosphate <=> 2-Deoxy-D-ribose 1-phosphate + uracil in the cytoplasm. Deoxyuridine Phosphorylase (EC 2.4.2.1, 2.4.2.2, 2.4.2.3, 2.4.2.4), encoded by g.2189.peg.1655 or g.2189.peg.1426 or g.2189.peg.901.
- H2O + IMP + NAD+ => H+ + NADH + Xanthosine 5-phosphate in the cytoplasm. IMP Dehydrogenase (EC 1.1.1.205), encoded by 546270.5.peg.43.
- ATP + L-glutamine + H2O + Xanthosine 5-phosphate => AMP + L-glutamate + GMP + 2 H+ + Diphosphate in the cytoplasm. GMP Synthase (EC 6.3.5.2), encoded by 546270.5.peg.727 or 546270.5.peg.728.
- ATP + GMP <=> ADP + GDP in the cytoplasm. Guanylate Kinase (GMP:ATP) (EC 2.7.4.8), encoded by g.2189.peg.1071 or g.2189.peg.1071.
- dATP + GMP <=> dADP + GDP in the cytoplasm. guanylate kinase (GMPdATP) (EC 2.7.4.8), encoded by g.2189.peg.1071.
- AMP + dATP <=> ADP + dADP in the cytoplasm. adenylate kinase (dATP), encoded by 546270.5.peg.548.
- ATP + dAMP(2-) <=> ADP + dADP in the cytoplasm. ATP:AMP Phosphotransferase Ec:2.7.4.11, encoded by g.2189.peg.1511.
- GMP + H2O => Guanosine + phosphate in the cytoplasm. 5-Nucleotidase (GMP) (EC 3.1.3.5), encoded by g.2189.peg.1563.
- H2O + Xanthosine 5-phosphate => phosphate + xanthosine in the cytoplasm. 5-Nucleotidase (XMP) (EC 3.1.3.5), encoded by g.2189.peg.1563.
- phosphate + xanthosine <=> alpha-D-Ribose 1-phosphate + Xanthine in the cytoplasm. Purine-Nucleoside Phosphorylase (Xanthosine) (EC 2.4.2.-, 2.4.2.1), encoded by g.2189.peg.1655 or g.2189.peg.1426.
- Adenosine + phosphate <=> Adenine + alpha-D-Ribose 1-phosphate in the cytoplasm. Purine-Nucleoside Phosphorylase (Adenosine) (EC 2.4.2.1), encoded by g.2189.peg.1655 or g.2189.peg.1426.
- dAMP(2-) + H2O => 2-deoxyadenosine + phosphate in the cytoplasm. 5-Nucleotidase (dAMP) (EC 3.1.3.5, 3.1.3.89), encoded by g.2189.peg.1563.
- AMP + H2O => Adenosine + phosphate in the cytoplasm. 5-Nucleotidase (AMP) (EC 3.1.3.5), encoded by g.2189.peg.1563.
- Adenosine + ATP => ADP + AMP + H+ in the cytoplasm. Adenosine Kinase (EC 2.7.1.20, 2.7.1.74), encoded by g.2189.peg.842.
- dGMP + H2O => Deoxyguanosine + phosphate in the cytoplasm. 5-Nucleotidase (dGMP) (EC 3.1.3.5, 3.1.3.89), encoded by g.2189.peg.1563.
- H2O + Guanosine 3,5-bis(diphosphate) => GDP + Diphosphate in the cytoplasm. guanosine-3,5-bis(diphosphate) 3-diphosphatase (EC 3.1.7.2), encoded by g.2189.peg.844.
- ADP + Reduced thioredoxin => dADP + H2O + Oxidized thioredoxin in the cytoplasm. Ribonucleoside-Diphosphate Reductase (ADP) (EC 1.17.4.1), encoded by g.2189.peg.304 and g.2189.peg.447 and g.2189.peg.573.
- GDP + Reduced thioredoxin => dGDP + H2O + Oxidized thioredoxin in the cytoplasm. Ribonucleoside-Diphosphate Reductase (GDP) (EC 1.17.4.1), encoded by g.2189.peg.573 and g.2189.peg.447 and g.2189.peg.304.
- Reduced thioredoxin + UDP => dUDP + H2O + Oxidized thioredoxin in the cytoplasm. Ribonucleoside-Diphosphate Reductase (UDP) (EC 1.17.4.1), encoded by g.2189.peg.573 and g.2189.peg.447 and g.2189.peg.304.
- ATP + Reduced thioredoxin => dATP + H2O + Oxidized thioredoxin in the cytoplasm. ribonucleoside-triphosphate reductase (ATP) (EC 1.17.4.2), encoded by g.2189.peg.1231.
- GTP + Reduced thioredoxin => dGTP + H2O + Oxidized thioredoxin in the cytoplasm. ribonucleoside-triphosphate reductase (GTP) (EC 1.17.4.2), encoded by g.2189.peg.1231.
- dGTP + H2O => Deoxyguanosine + triphosphate(5-) in the cytoplasm. Nucleoside triphosphate tripolyhydrolase (EC 3.1.5.1), encoded by g.2189.peg.1397.
- AMP + triphosphate(5-) <=> ADP + Diphosphate in the cytoplasm. adenylate kinase (Inorganic triphosphate) (EC 2.7.4.3), encoded by g.2189.peg.1511.
- Reduced thioredoxin + UTP => dUTP + H2O + Oxidized thioredoxin in the cytoplasm. ribonucleoside-triphosphate reductase (UTP) (EC 1.17.4.2), encoded by g.2189.peg.1231.
- ATP + Thymidine => ADP + dTMP + H+ in the cytoplasm. Thymidine Kinase (ATP:Thymidine) (EC 2.7.1.145, 2.7.1.21), encoded by g.2189.peg.542.
- ATP + UMP <=> ADP + UDP in the cytoplasm. UMP Kinase (EC 2.7.4.14, 2.7.4.22, 2.7.4.4), encoded by 546270.5.peg.1497.
- AMP + UTP <=> ADP + UDP in the cytoplasm. Uridine triphosphate:AMP phosphotransferase (EC 2.7.4.10), encoded by 546270.5.peg.548.